Clostridium difficile 630 (csbl/Jenior_CdifficileGENRE_2021): Pentose and glucuronate interconversions
Organism: Clostridioides difficile 630
7 reactions and 9 genes.
The model file names no subsystems; reactions are grouped by the subsystem or pathway that their identifiers have in BiGG, VMH, KEGG or MetaCyc, so a group may be only a fragment of its pathway.

1. L-ribulose-5-phosphate 4-epimerase, EC 5.1.3.4
   L-ribulose-5-phosphate ⇌ D-Xylulose5-phosphate  (cytosol)
   Genes: 272563_._8_._peg_._2392

2. ATP:D-ribulose 5-phosphotransferase, EC 2.7.1.16, 2.7.1.47
   ATP + D-Ribulose → ADP + H+ + D-Ribulose5-phosphate  (cytosol)
   Genes: 272563_._8_._peg_._1677

3. L-Arabinose aldose-ketose-isomerase, EC 5.3.1.4
   L-Arabinose ⇌ L-Ribulose  (cytosol)
   Genes: 272563_._8_._peg_._2613

4. D-xylose aldose-ketose-isomerase, EC 5.3.1.5
   Xylose ⇌ D-Lyxulose  (cytosol)
   Genes: 272563_._8_._peg_._3208 or 272563_._8_._peg_._3438

5. ATP:D-xylulose 5-phosphotransferase, EC 2.7.1.17
   ATP + D-Lyxulose → ADP + H+ + D-Xylulose5-phosphate  (cytosol)
   Genes: 272563_._8_._peg_._3209

6. UTP:alpha-D-glucose-1-phosphate uridylyltransferase, EC 2.7.7.9
   UTP + Glucose-1-phosphate ⇌ PPi + UDP-glucose  (cytosol)
   Genes: 272563_._8_._peg_._2840 or 272563_._8_._peg_._3656

7. UDP-glucose:NAD+ 6-oxidoreductase, EC 1.1.1.22
   H2O + 2 NAD + UDP-glucose ⇌ 2 NADH + 3 H+ + UDPglucuronate  (cytosol)
   Genes: 272563_._8_._peg_._2898